One subsystem of Gut microbiome atlas model msp_0014, a genome-scale metabolic model of Eisenbergiella tayi (metagenomic species pangenome msp_0014): 5 reactions.
The model file names no subsystems; reactions are grouped by the subsystem or pathway that their identifiers have in BiGG, VMH, KEGG or MetaCyc, so a group may be only a fragment of its pathway.

reaction | equation | compartment | EC | gene rule | PMID
Chloroacetic acid halidohydrolase | H2O + Chloroacetic acid <=> H+ + Cl- + Glycolate | cytosol | 3.8.1.2, 3.8.1.3 | - | -
1,3,4,6-Tetrachloro-1,4-cyclohexadiene chlorohydrolase | H2O + 1,3,4,6-Tetrachloro-1,4-cyclohexadiene <=> H+ + Cl- + 2,4,5-Trichloro-2,5-cyclohexadiene-1-ol | cytosol | 3.8.1.5 | - | -
rxn03671 | H2O + 2,4,5-Trichloro-2,5-cyclohexadiene-1-ol <=> H+ + Cl- + 2,5-Dichloro-2,5-cyclohexadiene-1,4-diol | cytosol | 3.8.1.5 | - | -
beta-hexachlorocyclohexane halidohydrolase | H2O + beta-BHC <=> H+ + Cl- + beta-2,3,4,5,6-Pentachlorocyclohexanol | cytosol | 3.8.1.5 | - | -
beta-2,3,4,5,6-Pentachlorocyclohexanol halidohydrolase | H2O + beta-2,3,4,5,6-Pentachlorocyclohexanol <=> H+ + Cl- + beta-2,3,5,6-Tetrachloro-1,4-cyclohexanediol | cytosol | 3.8.1.5 | - | -

Subsystem: Chlorocyclohexane and chlorobenzene degradation